iYL1228 (mtefagh/sparseQFCA.jl): Pentose phosphate pathway
Organism: Klebsiella pneumoniae subsp. pneumoniae MGH 78578
8 reactions and 38 genes.
The model file names no subsystems; reactions are grouped by the subsystem or pathway that their identifiers have in BiGG, VMH, KEGG or MetaCyc, so a group may be only a fragment of its pathway.

1. Ribose-5-phosphate isomerase, EC 5.3.1.6
   Alpha-D-Ribose 5-phosphate <-> D-Ribulose 5-phosphate  (cytosol)
   Genes: KPN_03349

2. Ribulose 5-phosphate 3-epimerase, EC 5.1.3.1
   D-Ribulose 5-phosphate <-> D-Xylulose 5-phosphate  (cytosol)
   Genes: KPN_03757

3. Transketolase, EC 2.2.1.1
   Alpha-D-Ribose 5-phosphate + D-Xylulose 5-phosphate <-> Glyceraldehyde 3-phosphate + Sedoheptulose 7-phosphate  (cytosol)
   Genes: KPN_03357

4. Transketolase, EC 2.2.1.1
   D-Erythrose 4-phosphate + D-Xylulose 5-phosphate <-> D-Fructose 6-phosphate + Glyceraldehyde 3-phosphate  (cytosol)
   Genes: KPN_03357

5. Transaldolase, EC 2.2.1.2
   Glyceraldehyde 3-phosphate + Sedoheptulose 7-phosphate <-> D-Erythrose 4-phosphate + D-Fructose 6-phosphate  (cytosol)
   Genes: KPN_02798

6. 2-dehydro-3-deoxy-phosphogluconate aldolase, EC 4.1.2.14, 4.1.2.55
   22.0223 2-Oxobutanoate [cytosol] + 274.293 C'-(3-Indolyl)-glycerol 3-phosphate [cytosol] + 3.00626 3-Methyl-2-oxobutanoate [cytosol] + 6-Phospho-D-gluconate [cytosol] + 8.57566 L-alanine-D-glutamate-meso-2,6-diaminoheptanedioate [cytosol] + 0.594255 2-Oxoglutarate [cytosol] + 3.60052 L-Alanine [cytosol] + 11.6325 ATP C10H12N5O13P3 [cytosol] + 29.7981 D-Glucose [cytosol] + 1.53328 GTP C10H12N5O14P3 [cytosol] + 67.8579 H2O [cytosol] + 76.8669 H+ [periplasm] + 22.0223 Hydroxy ethyl Thiamin diphosphate [cytosol] + 23.4085 5-Phospho-alpha-D-ribose 1-diphosphate [cytosol] + 8.57566 UDP-N-acetylmuramate [cytosol] + 61.7921 UDP-N-acetylmuramoyl-L-alanyl-D-gamma-glutamyl-meso-2,6-diaminopimelate-D-alanine [cytosol] + 12.1543 Uridine [periplasm] + 2.4461 L-Valine [periplasm] + 7.57462 Xanthine [cytosol] + 20.3256 Xanthine [extracellular space] + 0.511265 L-Xylulose 5-phosphate [cytosol] + 439.484 D-Xylose [cytosol] + 4.39169 D-Xylose [extracellular space] + 50.9746 Zinc [cytosol] -> 22.0223 (S)-2-Aceto-2-hydroxybutanoate [cytosol] + 11.6325 ADP C10H12N5O10P2 [cytosol] + 61.7921 D-Alanine [cytosol] + 29.7981 D-Fructose [cytosol] + 275.293 Glyceraldehyde 3-phosphate [cytosol] + 1.53328 GDP C10H12N5O11P2 [cytosol] + 0.594255 L-Glutamate [cytosol] + 90.0327 H+ [cytosol] + 274.293 Indole [cytosol] + 10.3666 Phosphate [cytosol] + 23.4085 Diphosphate [cytosol] + 4.60052 Pyruvate [cytosol] + 5.27479 D-Ribose [cytosol] + 0.511265 L-Ribulose 5-phosphate [cytosol] + 22.0223 Thiamine diphosphate [cytosol] + 70.3678 UDP-N-acetylmuramoyl-L-alanyl-D-gamma-glutamyl-meso-2,6-diaminopimelate [cytosol] + 3.14202 UMP C9H11N2O9P [cytosol] + 3.66605 Uracil [cytosol] + 5.34624 Uridine [cytosol] + 3.18118 L-Valine [cytosol] + 2.27118 L-Valine [extracellular space] + 6.10039 Xanthine [periplasm] + 21.7998 Xanthosine 5'-phosphate [cytosol] + 1.26589 D-Xylulose 5-phosphate [cytosol] + 3.26281 D-Xylose [periplasm] + 439.347 D-Xylulose [cytosol] + 50.9746 Zinc [periplasm]
   Genes: KPN_02365 and KPN_02366 and KPN_01253 and KPN_01254 and KPN_04627 and KPN_02306 and KPN_02821 and KPN_01912 and KPN_02519 and KPN_03396 and KPN_04269 and KPN_03816 and KPN_03817 and KPN_03818 and KPN_03819 and KPN_03822 and KPN_02636 and KPN_03936 and KPN_04590 and KPN_04013 and KPN_02636 and KPN_00250 and KPN_03929 and KPN_03929 and KPN_03928 and KPN_03930 and KPN_03931 and KPN_03932 and KPN_02872 and KPN_02636 and KPN_03835 and KPN_04222 and KPN_04267 and KPN_04268

7. Glucose 6-phosphate dehydrogenase, EC 1.1.1.363, 1.1.1.49
   D-Glucose 6-phosphate + 1.30502 GTP C10H12N5O14P3 + H2O + Nicotinamide adenine dinucleotide phosphate + 105514 5-Phospho-alpha-D-ribose 1-diphosphate + 1.30502 Uridine + 105514 Xanthine <-> 6-Phospho-D-gluconate + 1.30502 GDP C10H12N5O11P2 + 3.30502 H+ + Nicotinamide adenine dinucleotide phosphate - reduced + 105514 Diphosphate + 1.30502 UMP C9H11N2O9P + 105514 Xanthosine 5'-phosphate  (cytosol)
   Genes: KPN_02367 and KPN_00781 and KPN_02519 and KPN_00250

8. Phosphogluconate dehydrogenase, EC 1.1.1.351, 1.1.1.44
   6-Phospho-D-gluconate + Nicotinamide adenine dinucleotide phosphate -> CO2 + Nicotinamide adenine dinucleotide phosphate - reduced + D-Ribulose 5-phosphate  (cytosol)
   Genes: KPN_02499

Genes: KPN_02365, KPN_02366, KPN_01253, KPN_01254, KPN_04627, KPN_02306, KPN_02821, KPN_01912, KPN_02519, KPN_03396, KPN_04269, KPN_03816, KPN_03817, KPN_03818, KPN_03819, KPN_03822, KPN_02636, KPN_03936, KPN_04590, KPN_04013, KPN_00250, KPN_03929, KPN_03928, KPN_03930, KPN_03931, KPN_03932, KPN_02872, KPN_03835, KPN_04222, KPN_04267, KPN_04268, KPN_02499, KPN_03349, KPN_03757, KPN_02367, KPN_00781, KPN_03357, KPN_02798